# Cardiolipin Biosynthesis CL(18:1(9Z)/18:1(11Z)/20:4(8Z,11Z,14Z,17Z)/22:0) (SMP0099424, PW100447)

Organism: Drosophila melanogaster
Category: Metabolic

## Summary
Cardiolipin (CL) is an important component of the inner mitochondrial membrane where it constitutes about 20% of the total lipid composition. It is essential for the optimal function of numerous enzymes that are involved in mitochondrial energy metabolism (Wikipedia). Cardiolipin biosynthesis occurs mainly in the mitochondria, but there also exists an alternative synthesis route for CDP-diacylglycerol that takes place in the endoplasmic reticulum. This second route may supplement this pathway. All membrane-localized enzymes are coloured dark green in the image. First, dihydroxyacetone phosphate (or glycerone phosphate) from glycolysis is used by the cytosolic enzyme glycerol-3-phosphate dehydrogenase [NAD(+)] to synthesize sn-glycerol 3-phosphate. Second, the mitochondrial outer membrane enzyme glycerol-3-phosphate acyltransferase esterifies an acyl-group to the sn-1 position of sn-glycerol 3-phosphate to form 1-acyl-sn-glycerol 3-phosphate (lysophosphatidic acid or LPA). Third, the enzyme 1-acyl-sn-glycerol-3-phosphate acyltransferase converts LPA into phosphatidic acid (PA or 1,2-diacyl-sn-glycerol 3-phosphate) by esterifying an acyl-group to the sn-2 position of the glycerol backbone. PA is then transferred to the inner mitochondrial membrane to continue cardiolipin synthesis. Fourth, magnesium-dependent phosphatidate cytidylyltransferase catalyzes the conversion of PA into CDP-diacylglycerol. Fifth, CDP-diacylglycerol--glycerol-3-phosphate 3-phosphatidyltransferase synthesizes phosphatidylglycerophosphate (PGP). Sixth, phosphatidylglycerophosphatase and protein-tyrosine phosphatase dephosphorylates PGP to form phosphatidylglycerol (PG). Last, cardiolipin synthase catalyzes the synthesis of cardiolipin by transferring a phosphatidyl group from a second CDP-diacylglycerol to PG. It requires a divalent metal cation cofactor.

## Reactions
1. NADH + Dihydroxyacetone phosphate + Hydrogen Ion => NAD + Glycerol 3-phosphate; catalysed by Glycerol-3-phosphate dehydrogenase [NAD(+)], cytoplasmic (Gpdh)
2. Oleoyl-CoA + Glycerol 3-phosphate => Coenzyme A + LPA(18:1(9Z)/0:0); catalysed by BcDNA.GH07066 (mino)
3. LPA(18:1(9Z)/0:0) + cis-Vaccenoyl-CoA => Coenzyme A + PA(18:1(9Z)/18:1(11Z)); catalysed by 1-acyl-sn-glycerol-3-phosphate acyltransferase (Agpat1)
4. Transport: PA(18:1(9Z)/18:1(11Z)) [Mitochondrial Outer Membrane] => PA(18:1(9Z)/18:1(11Z)) [Mitochondrial Inner Membrane]
5. Cytidine triphosphate + PA(18:1(9Z)/18:1(11Z)) => CDP-DG(18:1(9Z)/18:1(11Z)) + Pyrophosphate; catalysed by Phosphatidate cytidylyltransferase (CdsA-RA); EC 2.7.7.41
6. CDP-DG(18:1(9Z)/18:1(11Z)) + Glycerol 3-phosphate => Cytidine monophosphate + PGP(18:1(9Z)/18:1(11Z)); catalysed by CDP-diacylglycerol--glycerol-3-phosphate 3-phosphatidyltransferase (PL D); EC 2.7.8.5
7. Water + PGP(18:1(9Z)/18:1(11Z)) => PG(18:1(9Z)/18:1(11Z)) + Phosphate; catalysed by Phosphatidylglycerophosphatase and protein-tyrosine phosphatase 1 (PTPMT1)
8. CDP-DG(20:4(8Z,11Z,14Z,17Z)/22:0) + PG(18:1(9Z)/18:1(11Z)) => Cytidine monophosphate + CL(18:1(9Z)/18:1(11Z)/20:4(8Z,11Z,14Z,17Z)/22:0); catalysed by Probable cardiolipin synthase (CMP-forming) (CLS)

## Linked pathways
Glycolysis via Dihydroxyacetone phosphate

## Proteins
Phosphatidate cytidylyltransferase (CdsA-RA, B6IDT4); BcDNA.GH07066 (mino, Q9Y137); 1-acyl-sn-glycerol-3-phosphate acyltransferase (Agpat1, Q9VYJ4); Glycerol-3-phosphate dehydrogenase [NAD(+)], cytoplasmic (Gpdh, Q9VML0); CDP-diacylglycerol--glycerol-3-phosphate 3-phosphatidyltransferase (PL D, Q9VE36); Phosphatidylglycerophosphatase and protein-tyrosine phosphatase 1 (PTPMT1, Q9VCI6); Probable cardiolipin synthase (CMP-forming) (CLS, Q9VBN4)

## Metabolites
CDP-DG(18:1(9Z)/18:1(11Z)); CDP-DG(20:4(8Z,11Z,14Z,17Z)/22:0); CL(18:1(9Z)/18:1(11Z)/20:4(8Z,11Z,14Z,17Z)/22:0); Coenzyme A; Cytidine monophosphate; Cytidine triphosphate; Dihydroxyacetone phosphate; Glycerol 3-phosphate; Hydrogen Ion; LPA(18:1(9Z)/0:0); NAD; NADH; Oleoyl-CoA; PA(18:1(9Z)/18:1(11Z)); PG(18:1(9Z)/18:1(11Z)); PGP(18:1(9Z)/18:1(11Z)); Phosphate; Pyrophosphate; Water; cis-Vaccenoyl-CoA